Atrazine degradation in Thermotoga maritima MSB8
Subsystem of Thermotoga_maritima_MSB8_SEED_model (Waschina/gapseqEval), a genome-scale metabolic model of Thermotoga maritima MSB8. It holds 4 reactions and 2 genes.
The model file names no subsystems; reactions are grouped by the subsystem or pathway that their identifiers have in BiGG, VMH, KEGG or MetaCyc, so a group may be only a fragment of its pathway.

reaction | equation | compartment | EC | gene rule | PMID
rxn04779 | H2O + H+ + Cyromazine <=> NH3 + N-Cyclopropylammeline | cytosol_0 | 3.5.4.- | fig|243274.17.peg.402 | -
rxn04780 | H2O + H+ + N-Cyclopropylammeline <=> NH3 + N-Cyclopropylammelide | cytosol_0 | 3.5.4.- | fig|243274.17.peg.402 | -
rxn04781 | H2O + H+ + N-Cyclopropylammelide <=> Cyanuric acid + Cyclopropylamine | cytosol_0 | 3.5.4.- | fig|243274.17.peg.402 | -
biuret amidohydrolase | H2O + Biuret <=> NH3 + Allophanate | cytosol_0 | 3.5.1.84 | fig|243274.17.peg.1670 | -

Genes: fig|243274.17.peg.402, fig|243274.17.peg.1670